One subsystem of AGORA2 Escherichia coli KTE78, a genome-scale metabolic model of Escherichia coli KTE78, version 2.01: 3 reactions and 2 genes.

reaction | equation | compartment | EC | gene rule | PMID
3-Hydroxy-OPC4-CoA :NAD+ Oxidoreductase | 3-Hydroxy-OPC4-CoA + NAD+ ⇌ 3-Oxo-OPC4-CoA + H+ + NADH | cytosol | - | A1US_RS08530 or A1US_RS00860 | -
3-Hydroxy-OPC6-CoA:NAD+ Oxidoreductase | 3-Hydroxy-OPC6-CoA + NAD+ ⇌ 3-Oxo-OPC6-CoA + H+ + NADH | cytosol | - | A1US_RS00860 or A1US_RS08530 | -
3-Hydroxy-OPC8-CoA:NAD+ Oxidoreductase | 3-Hydroxy-OPC8-CoA + NAD+ ⇌ 3-Oxo-OPC8-CoA + H+ + NADH | cytosol | - | A1US_RS00860 or A1US_RS08530 | -

Subsystem: Fatty acid biosynthesis